One subsystem of EMBL GEMs Mycobacterium smegmatis str MC2 155, a genome-scale metabolic model of Mycobacterium smegmatis str MC2 155: 13 reactions and 2 genes.
The model file names no subsystems; reactions are grouped by the subsystem or pathway that their identifiers have in BiGG, VMH, KEGG or MetaCyc, so a group may be only a fragment of its pathway.

1. FASm220
   3 H+ + (S)-Methylmalonyl-CoA + 2 NADPH + Arachidic acid => CO2 + CoA + H2O + 2 NADP+ + Methyl behenic acid  (cytosol)
   Genes: YP_888986.1

2. FASm240
   3 H+ + (S)-Methylmalonyl-CoA + 2 NADPH + Methyl behenic acid => CO2 + CoA + H2O + 2 NADP+ + Dimethyl lignoceric acid  (cytosol)
   Genes: YP_888986.1

3. FASm260
   3 H+ + (S)-Methylmalonyl-CoA + 2 NADPH + Dimethyl lignoceric acid => CO2 + CoA + H2O + 2 NADP+ + Tri-methyl hexacosanoate  (cytosol)
   Genes: YP_888986.1

4. FASm280
   3 H+ + (S)-Methylmalonyl-CoA + 2 NADPH + Tri-methyl hexacosanoate => CO2 + CoA + H2O + 2 NADP+ + Tetra-methyl octacosanoate  (cytosol)
   Genes: YP_888986.1

5. PDIMAS
   2 H+ + 2 Tetra-methyl octacosanoate + Phthiocerol A => 2 H2O + Phthiocerol dimycocerosate A (Mtb)  (cytosol)
   Genes: YP_888990.1

6. GGLUCT2
   5 L Glutamyl L alanine => L-Alanine + 5-Oxoproline  (cytosol)

7. ARACHTA
   Acyl carrier protein + Arachidyl coenzyme A <=> CoA + Eicosanoyl-ACP (n-C20:0)  (cytosol)

8. PREPTHS
   14 H+ + 2 Malonyl-CoA + 2 (S)-Methylmalonyl-CoA + 10 NADPH + Eicosanoyl-ACP (n-C20:0) => 2 CO2 + 4 CoA + 5 H2O + 10 NADP+ + Phthiocerol precursor bound ACP  (cytosol)

9. PREPHACPH
   H2O + Phthiocerol precursor bound ACP => Acyl carrier protein + H+ + Phthiocerol precursor  (cytosol)

10. PREPTTA
   Acyl carrier protein + Phthiocerol precursor bound coenzyme A <=> CoA + Phthiocerol precursor bound ACP  (cytosol)

11. FACOALPREPH
   ATP + CoA + Phthiocerol precursor => AMP + Diphosphate + Phthiocerol precursor bound coenzyme A  (cytosol)
   Genes: YP_888990.1

12. PHTHDLS
   H+ + Phthiocerol precursor => CO2 + Phthiodolone  (cytosol)

13. PHTHS
   S-Adenosyl-L-methionine + NADPH + Phthiodolone => S-Adenosyl-L-homocysteine + NADP+ + Phthiocerol A  (cytosol)

Genes: YP_888990.1, YP_888986.1

Subsystem: Membrane Metabolism